AGORA2 Escherichia coli 96 0932: Plant polysaccharide degradation
Organism: Escherichia coli 96 0932
6 reactions and 5 genes.

reaction | equation | compartment | EC | gene rule | PMID
ABGAFT: UDP-apiose:apigenin 7-O-beta-D-glucoside 2-O-beta-D-apiofuranosyltransferase | Apigenin 7-O-beta-D-glucoside + UDP-apiose <=> Apigenin 7-O-[beta-D-apiosyl-(1->2)-beta-D-glucoside] + H+ + UDP | cytosol | - | EC960932_RS21075 | -
ARABPT: ATP:L-arabinose 1-phosphotransferase | L-arabinose + ATP <=> ADP + beta-L-Arabinose 1-phosphate | cytosol | - | EC960932_RS01970 or WP_000144081.1 | -
GALS3: a-galactosidase (melibiose) | H2O + Melibiose => D-Galactose + D-glucose | cytosol | 3.2.1.22 | EC960932_RS00805 | -
STYSGH: a-galactosidase (stachyose) | H2O + Stachyose <=> D-Galactose + Raffinose | cytosol | 3.2.1.22 | EC960932_RS00805 | -
RAFGH: Raffinose galactohydrolase | H2O + Raffinose => D-Galactose + Sucrose | cytosol | 3.2.1.22 | EC960932_RS00805 | -
VCNH: Vicianin hydrolase | Benzaldehyde cyanohydrin + Vicianose <=> H2O + (R)-Vicianin | cytosol | - | EC960932_RS03005 | -